One subsystem of AGORA 1.03 Escherichia coli str. K-12 substr. MG1655, a genome-scale metabolic model of Escherichia coli str. K-12 substr. MG1655: 24 reactions and 26 genes.

1. aspartate kinase, irreversible
   L-aspartate(1-) + ATP -> 4-Phospho-L-aspartate + ADP  (cytosol)
   Genes: 511145.12.peg.1 or 511145.12.peg.4060 or 511145.12.peg.4137 or 511145.12.peg.4270

2. aspartate-semialdehyde dehydrogenase, EC 1.2.1.11
   L-Aspartate 4-semialdehyde + Nicotinamide adenine dinucleotide phosphate + hydrogenphosphate <-> 4-Phospho-L-aspartate + proton + Nicotinamide adenine dinucleotide phosphate - reduced  (cytosol)
   Genes: 511145.12.peg.3530

3. Choline sulfate sulfohydrolase, EC 3.1.6.6
   Choline sulfate + Water -> Choline + proton + sulfate  (cytosol)
   Genes: 511145.12.peg.3799

4. choline dehydrogenase, EC 1.1.1, 1.1.1.1
   Choline + Nicotinamide adenine dinucleotide -> betaine aldehyde + proton + Nicotinamide adenine dinucleotide - reduced  (cytosol)
   Genes: 511145.12.peg.318

5. betaine-aldehyde dehydrogenase, EC 1.2.1.8
   betaine aldehyde + Water + Nicotinamide adenine dinucleotide -> glycine betaine + 2 proton + Nicotinamide adenine dinucleotide - reduced  (cytosol)
   Genes: 511145.12.peg.319

6. betaine-aldehyde dehydrogenase, EC 1.2.1.8
   betaine aldehyde + Water + Nicotinamide adenine dinucleotide phosphate -> glycine betaine + 2 proton + Nicotinamide adenine dinucleotide phosphate - reduced  (cytosol)
   Genes: 511145.12.peg.319

7. homoserine dehydrogenase (NADH)
   L-homoserine + Nicotinamide adenine dinucleotide <-> L-Aspartate 4-semialdehyde + proton + Nicotinamide adenine dinucleotide - reduced  (cytosol)
   Genes: 511145.12.peg.1 or 511145.12.peg.4060

8. homoserine dehydrogenase (NADPH), EC 1.1.1.3
   L-homoserine + Nicotinamide adenine dinucleotide phosphate <-> L-Aspartate 4-semialdehyde + proton + Nicotinamide adenine dinucleotide phosphate - reduced  (cytosol)
   Genes: 511145.12.peg.1 or 511145.12.peg.4060

9. homoserine kinase, EC 2.7.1.39
   ATP + L-homoserine -> ADP + proton + O-phosphonato-L-homoserine(2-)  (cytosol)
   Genes: 511145.12.peg.1256 or 511145.12.peg.2

10. Threonine Synthase, EC 4.2.3.1
   Water + O-phosphonato-L-homoserine(2-) -> hydrogenphosphate + L-threonine  (cytosol)
   Genes: 511145.12.peg.3

11. Threonine aldolase
   L-threonine -> acetaldehyde + Glycine  (cytosol)
   Genes: 511145.12.peg.899

12. glycine-cleavage complex, EC 1.4.4.2
   Glycine + proton + Lipoylprotein -> S-Aminomethyldihydrolipoylprotein + carbon dioxide  (cytosol)
   Genes: 511145.12.peg.2998

13. glycine cleavage complex, EC 2.1.2.10
   S-Aminomethyldihydrolipoylprotein + 5,6,7,8-Tetrahydrofolate -> Dihydrolipolprotein + 5,10-Methylenetetrahydrofolate + Ammonium  (cytosol)
   Genes: 511145.12.peg.2999 and 511145.12.peg.3000

14. glycine-cleavage complex, EC 1.8.1.4
   Dihydrolipolprotein + Nicotinamide adenine dinucleotide -> proton + Lipoylprotein + Nicotinamide adenine dinucleotide - reduced  (cytosol)
   Genes: 511145.12.peg.118 or (511145.12.peg.2998 and 511145.12.peg.2999)

15. Glycine Hydroxymethyltransferase, Reversible, EC 2.1.2.1
   L-serine + 5,6,7,8-Tetrahydrofolate <-> Glycine + Water + 5,10-Methylenetetrahydrofolate  (cytosol)
   Genes: 511145.12.peg.2653

16. glycine C-acetyltransferase, EC 2.3.1.29, 2.3.1.37
   Acetyl-CoA + Glycine <-> L-2-amino-3-oxobutanoic acid + Coenzyme A  (cytosol)
   Genes: 511145.12.peg.3737

17. L-2-amino-3-oxobutanoate decarboxylation (spontaneous), EC 1.1.1.381
   L-2-amino-3-oxobutanoic acid + proton -> ammonioacetone + carbon dioxide  (cytosol)

18. Aminoacetone:Oxygen Oxidoreductase (Deaminating) (Flavin-Containing), EC 1.4.3.21, 1.4.3.4, 1.4.3.6
   ammonioacetone + Water + O2 -> Hydrogen peroxide + methylglyoxal + Ammonium  (cytosol)
   Genes: 511145.12.peg.1449

19. L-threonine dehydrogenase, EC 1.1.1.103
   Nicotinamide adenine dinucleotide + L-threonine -> L-2-amino-3-oxobutanoic acid + proton + Nicotinamide adenine dinucleotide - reduced  (cytosol)
   Genes: 511145.12.peg.3736

20. L-Threonine Deaminase, EC 4.3.1.19
   L-threonine -> 2-Oxobutanoate + Ammonium  (cytosol)
   Genes: 511145.12.peg.3211 or 511145.12.peg.3889

21. 3-Phospho-D-glycerateNAD+ 2-oxidoreductase
   3-Phospho-D-glycerate + Nicotinamide adenine dinucleotide <-> 3-phosphonatooxypyruvate(3-) + proton + Nicotinamide adenine dinucleotide - reduced  (cytosol)
   Genes: 511145.12.peg.3007

22. Phosphoserine Transaminase, EC 2.6.1.52
   3-phosphonatooxypyruvate(3-) + L-glutamate(1-) -> 2-Oxoglutarate + O-Phospho-L-serine  (cytosol)
   Genes: 511145.12.peg.938

23. Phosphoserine Phosphatase (L-Serine), EC 3.1.3.3
   Water + O-Phospho-L-serine -> hydrogenphosphate + L-serine  (cytosol)
   Genes: 511145.12.peg.4536

24. d_Serine deaminase, EC 4.3.1.18
   D-serine -> Ammonium + pyruvate  (cytosol)
   Genes: 511145.12.peg.2464

Genes: 511145.12.peg.1449, 511145.12.peg.3530, 511145.12.peg.1, 511145.12.peg.4060, 511145.12.peg.4137, 511145.12.peg.4270, 511145.12.peg.319, 511145.12.peg.318, 511145.12.peg.3799, 511145.12.peg.2998, 511145.12.peg.2999, 511145.12.peg.3000, 511145.12.peg.118, 511145.12.peg.2653, 511145.12.peg.3737, 511145.12.peg.1256, 511145.12.peg.2, 511145.12.peg.3007, 511145.12.peg.938, 511145.12.peg.4536, 511145.12.peg.2464, 511145.12.peg.899, 511145.12.peg.3736, 511145.12.peg.3211, 511145.12.peg.3889, 511145.12.peg.3

Subsystem: Glycine, serine, alanine, and threonine metabolism